# De Novo Triacylglycerol Biosynthesis TG(20:0/i-14:0/18:0) (SMP0159867)

Organism: Bos taurus
Category: Metabolite Pathway / Metabolic
Propagated by homology from SMP0034135

## Description
A triglyceride (TG, triacylglycerol, TAG, or triacylglyceride) is an ester derived from glycerol and three fatty acids. Triglycerides are the main constituents of body fat in humans and other animals, as well as vegetable fat. They are also present in the blood to enable the bidirectional transference of adipose fat and blood glucose from the liver, and are a major component of human skin oils. (Wikipedia) De novo biosynthesis of triglycerides is also known as the phosphatidic acid pathway, and it is mainly associated with the liver and adipose tissue. All membrane-localized enzymes are coloured dark green in the image. First, dihydroxyacetone phosphate (or glycerone phosphate) from glycolysis is used by the cytosolic enzyme glycerol-3-phosphate dehydrogenase [NAD(+)] to synthesize sn-glycerol 3-phosphate. Second, the mitochondrial outer membrane enzyme glycerol-3-phosphate acyltransferase esterifies an acyl-group to the sn-1 position of sn-glycerol 3-phosphate to form 1-acyl-sn-glycerol 3-phosphate (lysophosphatidic acid or LPA). The next three steps are localized to the endoplasmic reticulum membrane. The enzyme 1-acyl-sn-glycerol-3-phosphate acyltransferase converts LPA into phosphatidic acid (1,2-diacyl-sn-glycerol 3-phosphate) by esterifying an acyl-group to the sn-2 position of the glycerol backbone. Next, magnesium-dependent phosphatidate phosphatase catalyzes the conversion of phosphatidic acid into diacylglycerol. Last, the enzyme diacylglycerol O-acyltransferase synthesizes triacylglycerol from diacylglycerol and a fatty acyl-CoA.

## Reactions among these elements
1. Dihydroxyacetone phosphate + NADH => Glycerol 3-phosphate + NAD; enzyme: Glycerol-3-phosphate dehydrogenase [NAD(+)], cytoplasmic (GPD1)
2. Eicosanoyl-CoA + Glycerol 3-phosphate => Coenzyme A + LysoPA(20:0/0:0); enzyme: Glycerol-3-phosphate acyltransferase (GNPAT)
3. LysoPA(20:0/0:0) + Isotetradecanoyl-CoA => Coenzyme A + PA(20:0/i-14:0); enzyme: 1-Acyl-sn-glycerol-3-phosphate acyltransferase (AGPAT1)
4. PA(20:0/i-14:0) + Water => DG(20:0/i-14:0/0:0) + Phosphate; enzyme: Phosphatidate phosphatase
5. DG(20:0/i-14:0/0:0) + Stearoyl-CoA => TG(20:0/i-14:0/18:0) + Coenzyme A; enzyme: Diacylglycerol O-acyltransferase

## Proteins
Glycerol-3-phosphate dehydrogenase [NAD(+)], cytoplasmic (GPD1, Q5EA88)

## Metabolites
Coenzyme A; DG(20:0/i-14:0/0:0); Dihydroxyacetone phosphate; Eicosanoyl-CoA; Glycerol 3-phosphate; Hydrogen Ion; Isotetradecanoyl-CoA; LysoPA(20:0/0:0); NAD; NADH; PA(20:0/i-14:0); Phosphate; Stearoyl-CoA; TG(20:0/i-14:0/18:0); Water

## References
PMID 16305752, PMID 16276094, PMID 11860120, PMID 19393038, PMID 11827942, PMID 12077321